One carbon pool by folate in Falsiroseomonas stagni
Subsystem of 484882.0 (lanl/friendlyNets), a genome-scale metabolic model of Falsiroseomonas stagni. It holds 9 reactions and 7 genes.
The model file names no subsystems; reactions are grouped by the subsystem or pathway that their identifiers have in BiGG, VMH, KEGG or MetaCyc, so a group may be only a fragment of its pathway.

1. 5-methyltetrahydrofolate:NADP+ oxidoreductase (rxn00910_c0), EC 1.5.1.20
   5-Methyltetrahydrofolate + NADP <-> 5-10-Methylenetetrahydrofolate + NADPH + H+  (cytosol)
   Genes: SFK83472.1

2. 5,10-methylenetetrahydrofolate:NADP+ oxidoreductase (rxn00907_c0), EC 1.5.1.5
   NADP + 5-10-Methylenetetrahydrofolate <-> 5-10-Methenyltetrahydrofolate + NADPH  (cytosol)
   Genes: SFK17962.1

3. 5,10-Methenyltetrahydrofolate 5-hydrolase(decyclizing) (rxn01211_c0), EC 3.5.4.9
   H2O + 5-10-Methenyltetrahydrofolate <-> H+ + 10-Formyltetrahydrofolate  (cytosol)
   Genes: SFK17962.1

4. rxn03005 (rxn03005_c0), EC 2.1.2.2
   N-Formyl-GAR + 2 H+ + Tetrahydrofolate <-> GAR + H2O + 5-10-Methenyltetrahydrofolate  (cytosol)
   Genes: SFK28853.1

5. S-Aminomethyldihydrolipoylprotein:(6S)-tetrahydrofolate aminomethyltransferase (ammonia-forming) (rxn01652_c0), EC 2.1.2.10
   H2O + 5-10-Methenyltetrahydrofolate <-> H+ + 5-Formyltetrahydrofolate  (cytosol)
   Genes: SFK59049.1

6. 5-Formyltetrahydrofolate cyclo-ligase (ADP-forming) (rxn01653_c0), EC 6.3.3.2
   5-Formyltetrahydrofolate + ATP -> ADP + Phosphate + 5-10-Methenyltetrahydrofolate  (cytosol)
   Genes: SFK39535.1

7. Formate:tetrahydrofolate ligase (ADP-forming) (rxn00690_c0), EC 6.3.4.3
   ATP + Formate + Tetrahydrofolate -> ADP + Phosphate + 10-Formyltetrahydrofolate  (cytosol)
   Genes: SFK24487.1

8. 5,6,7,8-Tetrahydrofolate:NADP+ oxidoreductase (rxn00686_c0), EC 1.5.1.3
   NADP + Tetrahydrofolate <-> NADPH + H+ + Dihydrofolate  (cytosol)
   Genes: SFK74080.1

9. Dihydrofolate:NADP+ oxidoreductase (rxn01602_c0), EC 1.5.1.3
   Dihydrofolate + NADP <-> Folate + NADPH + H+  (cytosol)
   Genes: SFK74080.1

Genes: SFK83472.1, SFK17962.1, SFK39535.1, SFK24487.1, SFK28853.1, SFK59049.1, SFK74080.1